A KEGG organism pathway
Organism: Thermoproteus uzoniensis (Prokaryotes > Archaea > Thermoproteota > Thermoproteus) (part 4 of 4)
Genes are placed on KEGG's reference pathway by orthology. The organism may not use every step.

Further reactions
GTP <=> 2-Amino-5-formylamino-6-(5-phospho-D-ribosylamino)pyrimidin-4(3H)-one. GTP + 3 H2O <=> 2-Amino-5-formylamino-6-(5-phospho-D-ribosylamino)pyrimidin-4(3H)-one + 2 Orthophosphate (R07306, EC 3.5.4.29). Catalysed by GTP cyclohydrolase IIa: TUZN_0675.
Folinic acid <=> 5,10-Methenyltetrahydrofolate. ATP + Folinic acid + H+ <=> ADP + Orthophosphate + 5,10-Methenyltetrahydrofolate (R02301, EC 6.3.3.2). Catalysed by 5-formyltetrahydrofolate cyclo-ligase: TUZN_0515.
Thiosulfate <=> Sulfite. Thiosulfate + Cyanide ion <=> Sulfite + Thiocyanate (R01931, EC 2.8.1.1). Catalysed by thiosulfate/3-mercaptopyruvate sulfurtransferase: TUZN_1033.
Adenylyl sulfate <=> P1,P4-Bis(5'-adenosyl)tetraphosphate. Adenylyl sulfate + ATP <=> Sulfate + P1,P4-Bis(5'-adenosyl)tetraphosphate (R01618, EC 2.7.7.53). Catalysed by ATP adenylyltransferase: TUZN_0242, TUZN_2051.
P1,P4-Bis(5'-adenosyl)tetraphosphate <=> ADP. ADP + ATP <=> Orthophosphate + P1,P4-Bis(5'-adenosyl)tetraphosphate (R00126, EC 2.7.7.53). Catalysed by ATP adenylyltransferase: TUZN_0242, TUZN_2051.
P1,P4-Bis(5'-adenosyl)tetraphosphate <=> ATP. P1,P4-Bis(5'-adenosyl)tetraphosphate + H2O <=> ATP + AMP (R00184, EC 3.6.1.17). Catalysed by bis(5'-nucleosidyl)-tetraphosphatase: TUZN_0609, TUZN_2151.
ATP <=> 3',5'-Cyclic AMP. ATP <=> 3',5'-Cyclic AMP + Diphosphate (R00089, EC 4.6.1.1). Catalysed by adenylate cyclase, class 2: TUZN_1610.
dATP <=> dADP. dATP + Pyruvate <=> dADP + Phosphoenolpyruvate (R01138, EC 2.7.1.40). Catalysed by pyruvate kinase: TUZN_1601.
dADP <=> dAMP. ATP + dAMP <=> ADP + dADP (R01547, EC 2.7.4.3). Catalysed by adenylate kinase: TUZN_1484, TUZN_2016.
dAMP <=> Deoxyadenosine. dAMP + H2O <=> Deoxyadenosine + Orthophosphate (R02088, EC 3.1.3.5). Catalysed by 5'/3'-nucleotidase: TUZN_1262, TUZN_2082.
Hydrogen sulfide <=> Sulfur. Hydrogen sulfide + NAD+ <=> Sulfur + NADH + H+ (R10419, EC 1.8.1.18). Catalysed by CoA-dependent NAD(P)H sulfur oxidoreductase: TUZN_2129.
Hydrogen sulfide <=> Sulfur. Hydrogen sulfide + NADP+ <=> Sulfur + NADPH + H+ (R10438, EC 1.8.1.18). Catalysed by CoA-dependent NAD(P)H sulfur oxidoreductase: TUZN_2129.
Sulfite <=> Sulfate. Sulfite + Quinone + H2O <=> Sulfate + Hydroquinone (R11487, EC 1.8.5.6). Catalysed by sulfite dehydrogenase (quinone) subunit SoeA: TUZN_0050; sulfite dehydrogenase (quinone) subunit SoeB: TUZN_0048.
Cob(I)yrinate a,c diamide <=> Adenosyl cobyrinate a,c diamide. Cob(I)yrinate a,c diamide + ATP <=> Adenosyl cobyrinate a,c diamide + Triphosphate (R05220, EC 2.5.1.17). Catalysed by cob(I)alamin adenosyltransferase: TUZN_1654.
2-Oxobutanoate <=> Propanoyl-CoA. 2 Oxidized ferredoxin + 2-Oxobutanoate + CoA <=> 2 Reduced ferredoxin + Propanoyl-CoA + CO2 + 2 H+ (R01199, EC 1.2.7.1). Catalysed by pyruvate ferredoxin oxidoreductase alpha subunit: TUZN_0993, TUZN_1450, TUZN_1721; pyruvate ferredoxin oxidoreductase beta subunit: TUZN_0992, TUZN_1451, TUZN_1720; pyruvate ferredoxin oxidoreductase delta subunit: TUZN_1449, TUZN_1722; pyruvate ferredoxin oxidoreductase gamma subunit: TUZN_1448, TUZN_1723.
D-Fructose 1-phosphate <=> Glycerone phosphate. D-Fructose 1-phosphate <=> Glycerone phosphate + D-Glyceraldehyde (R02568, EC 4.1.2.13). Catalysed by fructose 1,6-bisphosphate aldolase/phosphatase: TUZN_1742; fructose-bisphosphate aldolase, class I: TUZN_0390.
alpha-D-Glucose <=> beta-D-Glucose (R01602, EC 5.1.3.3). Catalysed by aldose 1-epimerase: TUZN_2067.
beta-D-Glucose <=> beta-D-Glucose 6-phosphate. ATP + beta-D-Glucose <=> ADP + beta-D-Glucose 6-phosphate (R01600, EC 2.7.1.2). Catalysed by glucokinase: TUZN_1879.
alpha-D-Glucose <=> Dextrin. Dextrin + H2O <=> D-Glucose + Dextrin (R01791, EC 3.2.1.3). Catalysed by glucoamylase: TUZN_0955.
CMP <=> Cytidine. CMP + H2O <=> Cytidine + Orthophosphate (R00511, EC 3.1.3.5). Catalysed by 5'/3'-nucleotidase: TUZN_1262, TUZN_2082.
Cytidine <=> Uridine. Cytidine + H2O <=> Uridine + Ammonia (R01878, EC 3.5.4.5). Catalysed by cytidine deaminase: TUZN_1588.
CDP <=> CMP. ATP + CMP <=> ADP + CDP (R00512, EC 2.7.4.25). Catalysed by CMP/dCMP kinase: TUZN_1488.
dCTP <=> dUTP. dCTP + H2O <=> dUTP + Ammonia (R02325, EC 3.5.4.13). Catalysed by dCTP deaminase: TUZN_0316.
dUDP <=> dUMP. ATP + dUMP <=> ADP + dUDP (R02098, EC 2.7.4.9). Catalysed by dTMP kinase: TUZN_0581.
D-Proline <=> 1-Pyrroline-2-carboxylate. D-Proline + Acceptor <=> 1-Pyrroline-2-carboxylate + Reduced acceptor (R09496, EC 1.5.99.13). Catalysed by D-proline dehydrogenase: TUZN_0089.
L-Serine <=> 5,10-Methylenetetrahydromethanopterin. L-Serine + 5,6,7,8-Tetrahydromethanopterin <=> 5,10-Methylenetetrahydromethanopterin + Glycine + H2O (R09099, EC 2.1.2.1). Catalysed by glycine hydroxymethyltransferase: TUZN_1591.
Heme <=> Heme O. Heme + H2O + trans,trans-Farnesyl diphosphate <=> Heme O + Diphosphate (R07411, EC 2.5.1.141). Catalysed by heme o synthase: TUZN_1077, TUZN_1256.
Hydroxyproline <=> L-1-Pyrroline-3-hydroxy-5-carboxylate. Hydroxyproline + NAD+ <=> L-1-Pyrroline-3-hydroxy-5-carboxylate + NADH + H+ (R03291, EC 1.5.1.2). Catalysed by pyrroline-5-carboxylate reductase: TUZN_1793.
Hydroxyproline <=> L-1-Pyrroline-3-hydroxy-5-carboxylate. Hydroxyproline + NADP+ <=> L-1-Pyrroline-3-hydroxy-5-carboxylate + NADPH + H+ (R03293, EC 1.5.1.2). Catalysed by pyrroline-5-carboxylate reductase: TUZN_1793.
UMP <=> Uridine. UMP + H2O <=> Uridine + Orthophosphate (R00963, EC 3.1.3.5). Catalysed by 5'/3'-nucleotidase: TUZN_1262, TUZN_2082.
UMP <=> Uracil. UMP + Diphosphate <=> Uracil + 5-Phospho-alpha-D-ribose 1-diphosphate (R00966, EC 2.4.2.9). Catalysed by uracil phosphoribosyltransferase: TUZN_0644.
Riboflavin <=> FMN. CTP + Riboflavin <=> CDP + FMN (R08574, EC 2.7.1.161). Catalysed by riboflavin kinase, archaea type: TUZN_1162.
Thiamin diphosphate <=> Thiamin monophosphate. Thiamin diphosphate + H2O <=> Thiamin monophosphate + Orthophosphate (R00615, EC 3.6.1.15). Catalysed by nucleoside-triphosphatase: TUZN_1663.
Thiamin diphosphate <=> Thiamin triphosphate. Thiamin diphosphate + ADP <=> Thiamin triphosphate + AMP (R11319, EC 2.7.4.3). Catalysed by adenylate kinase: TUZN_1484, TUZN_2016.
Inositol 1-phosphate <=> myo-Inositol. Inositol 1-phosphate + H2O <=> myo-Inositol + Orthophosphate (R01185, EC 3.1.3.25). Catalysed by myo-inositol-1(or 4)-monophosphatase: TUZN_1800.
Links Menaquinol and Menaquinone. 2 Menaquinol + Oxygen + n H+ <=> 2 Menaquinone + 2 H2O + n H+ (R09492, EC 7.1.1.5). Catalysed by cytochrome aa3-600 menaquinol oxidase subunit II: TUZN_1073.
2-Polyprenyl-6-methoxy-1,4-benzoquinone <=> 2-Polyprenyl-3-methyl-6-methoxy-1,4-benzoquinone. 2-Polyprenyl-6-methoxy-1,4-benzoquinone + S-Adenosyl-L-methionine <=> 2-Polyprenyl-3-methyl-6-methoxy-1,4-benzoquinone + S-Adenosyl-L-homocysteine (R08774). Catalysed by demethylmenaquinone methyltransferase / 2-methoxy-6-polyprenyl-1,4-benzoquinol methylase: TUZN_0352.
Links Ubiquinol and Ubiquinone. 2 Ubiquinol + Oxygen + 4 H+ <=> 2 Ubiquinone + 2 H2O + 4 H+ (R11325, EC 7.1.1.7). Catalysed by cytochrome bd ubiquinol oxidase subunit I: TUZN_0706, TUZN_0707, TUZN_1323, TUZN_1324.
Sucrose <=> D-Glucose + D-Fructose. Sucrose + H2O <=> D-Fructose + D-Glucose (R00801, EC 3.2.1.20). Catalysed by alpha-glucosidase: TUZN_1455, TUZN_1762.
D-Glucose + ADP-glucose <=> alpha,alpha-Trehalose. ADP-glucose + D-Glucose <=> alpha,alpha-Trehalose + ADP (R08946, EC 2.4.1.245). Catalysed by trehalose synthase: TUZN_0976.
UDP-glucose <=> alpha,alpha'-Trehalose 6-phosphate. UDP-glucose + alpha-D-Glucose 6-phosphate <=> UDP + alpha,alpha'-Trehalose 6-phosphate (R02737, EC 2.4.1.15). Catalysed by trehalose 6-phosphate synthase/phosphatase: TUZN_0840.
alpha,alpha'-Trehalose 6-phosphate <=> alpha,alpha-Trehalose. alpha,alpha'-Trehalose 6-phosphate + H2O <=> alpha,alpha-Trehalose + Orthophosphate (R02778, EC 3.1.3.12). Catalysed by trehalose 6-phosphate synthase/phosphatase: TUZN_0840.
Cellobiose <=> D-Glucose. Cellobiose + H2O <=> 2 D-Glucose (R00306, EC 3.2.1.21). Catalysed by beta-glucosidase: TUZN_2005.
Cellodextrin <=> Cellobiose. Cellodextrin + (n-2) H2O <=> (n-2) D-Glucose + Cellobiose (R02887, EC 3.2.1.21). Catalysed by beta-glucosidase: TUZN_2005.
beta-D-Glucoside <=> D-Glucose. beta-D-Glucoside + H2O <=> D-Glucose + ROH (R03527, EC 3.2.1.21). Catalysed by beta-glucosidase: TUZN_2005.
UDP-glucose <=> alpha,alpha-Trehalose. UDP-glucose + D-Glucose <=> alpha,alpha-Trehalose + UDP (R11306, EC 2.4.1.245). Catalysed by trehalose synthase: TUZN_0976.
O-Succinyl-L-homoserine <=> 2-Oxobutanoate. O-Succinyl-L-homoserine + H2O <=> 2-Oxobutanoate + Succinate + Ammonia (R00999, EC 2.5.1.48). Catalysed by cystathionine gamma-synthase: TUZN_1372.
O-Succinyl-L-homoserine <=> L-Homocysteine. O-Succinyl-L-homoserine + Hydrogen sulfide <=> L-Homocysteine + Succinate (R01288, EC 2.5.1.48). Catalysed by cystathionine gamma-synthase: TUZN_1372.
Adenosyl cobyrinate hexaamide <=> Adenosyl cobinamide. Adenosyl cobyrinate hexaamide + (R)-1-Aminopropan-2-ol <=> Adenosyl cobinamide + H2O (R05226, EC 3.5.1.90). Catalysed by adenosylcobinamide hydrolase: TUZN_1652.
Nicotinate D-ribonucleotide <=> Nicotinate. Nicotinate D-ribonucleotide + Diphosphate + ADP + Orthophosphate <=> Nicotinate + 5-Phospho-alpha-D-ribose 1-diphosphate + ATP + H2O + H+ (R01724, EC 6.3.4.21). Catalysed by nicotinate phosphoribosyltransferase: TUZN_0740.
Nicotinate D-ribonucleotide <=> Nicotinate D-ribonucleoside. Nicotinate D-ribonucleotide + H2O <=> Nicotinate D-ribonucleoside + Orthophosphate (R03346, EC 3.1.3.5). Catalysed by 5'/3'-nucleotidase: TUZN_1262, TUZN_2082.
NAD+ <=> NADP+. ATP + NAD+ <=> ADP + NADP+ (R00104, EC 2.7.1.23). Catalysed by NAD+ kinase: TUZN_0172, TUZN_1915.
NAD+ <=> Nicotinamide. NAD+ + Histone N6-acetyl-L-lysine + H2O <=> Nicotinamide + Histone-L-lysine + O-Acetyl-ADP-ribose + H+ (R10633, EC 2.3.1.286). Catalysed by NAD-dependent protein deacetylase/lipoamidase: TUZN_0655, TUZN_1552.
NAD+ <=> Nicotinamide. NAD+ + Protein N6-acetyl-L-lysine + H2O <=> Nicotinamide + Protein lysine + O-Acetyl-ADP-ribose + H+ (R10634, EC 2.3.1.286). Catalysed by NAD-dependent protein deacetylase/lipoamidase: TUZN_0655, TUZN_1552.
dGDP <=> dGTP. dGTP + Pyruvate <=> dGDP + Phosphoenolpyruvate (R01858, EC 2.7.1.40). Catalysed by pyruvate kinase: TUZN_1601.
dCDP <=> dCMP. ATP + dCMP <=> ADP + dCDP (R01665, EC 2.7.4.25). Catalysed by CMP/dCMP kinase: TUZN_1488.
Formate <=> CO2. Formate + NAD+ <=> H+ + CO2 + NADH (R00519, EC 1.17.1.9). Catalysed by formate dehydrogenase major subunit: TUZN_1229; formate dehydrogenase iron-sulfur subunit: TUZN_1230; formate dehydrogenase subunit gamma: TUZN_1231.
Indole <=> L-Tryptophan. L-Serine + Indole <=> L-Tryptophan + H2O (R00674, EC 4.2.1.20). Catalysed by tryptophan synthase alpha chain: TUZN_2096; tryptophan synthase beta chain: TUZN_1127, TUZN_2098.
Thiamine <=> 5-(2-Hydroxyethyl)-4-methylthiazole + 4-Amino-5-hydroxymethyl-2-methylpyrimidine. Thiamine + H2O <=> 4-Amino-5-hydroxymethyl-2-methylpyrimidine + 5-(2-Hydroxyethyl)-4-methylthiazole + H+ (R02133, EC 3.5.99.2). Catalysed by thiaminase (transcriptional activator TenA): TUZN_0831.
4-Amino-5-aminomethyl-2-methylpyrimidine <=> 4-Amino-5-hydroxymethyl-2-methylpyrimidine. 4-Amino-5-aminomethyl-2-methylpyrimidine + H2O <=> 4-Amino-5-hydroxymethyl-2-methylpyrimidine + Ammonia (R09993, EC 3.5.99.2). Catalysed by thiaminase (transcriptional activator TenA): TUZN_0831.
Thymidine <=> dTMP. ATP + Thymidine <=> ADP + dTMP (R01567, EC 2.7.1.21). Catalysed by thymidine kinase: TUZN_0854.
Thymidine <=> dTMP. dTMP + H2O <=> Thymidine + Orthophosphate (R01569, EC 3.1.3.5). Catalysed by 5'/3'-nucleotidase: TUZN_1262, TUZN_2082.
3-Oxopimeloyl-CoA <=> Glutaryl-CoA. 3-Oxopimeloyl-CoA + CoA <=> Glutaryl-CoA + Acetyl-CoA (R05586, EC 2.3.1.16). Catalysed by acetyl-CoA acyltransferase: TUZN_0689.
HCO3- <=> CO2. HCO3- + H+ <=> CO2 + H2O (R10092, EC 4.2.1.1). Catalysed by carbonic anhydrase: TUZN_1046.
Starch <=> alpha-D-Glucose. Starch + H2O <=> D-Glucose + Starch (R01790, EC 3.2.1.3). Catalysed by glucoamylase: TUZN_0955.
Starch <=> Dextrin. Starch <=> Dextrin + Maltose (R02112, EC 3.2.1.1, 3.2.1.133). Catalysed by cyclomaltodextrinase / maltogenic alpha-amylase / neopullulanase: TUZN_1763; alpha-amylase: TUZN_2154.
Cyclomaltodextrin <=> Maltodextrin. Cyclomaltodextrin + H2O <=> Maltodextrin (R03122, EC 3.2.1.54). Catalysed by cyclomaltodextrinase / maltogenic alpha-amylase / neopullulanase: TUZN_1763.
Maltodextrin <=> Maltose. Maltodextrin + H2O <=> Maltose (R11262, EC 3.2.1.1, 3.2.1.133). Catalysed by cyclomaltodextrinase / maltogenic alpha-amylase / neopullulanase: TUZN_1763; alpha-amylase: TUZN_2154.
Maltose <=> D-Glucose. Maltose + H2O <=> 2 D-Glucose (R00028, EC 3.2.1.20). Catalysed by alpha-glucosidase: TUZN_1455, TUZN_1762.
Maltose <=> D-Glucose. Amylose + n D-Glucose <=> n Maltose (R05196, EC 2.4.1.25). Catalysed by 4-alpha-glucanotransferase: TUZN_0346.
4a-Hydroxytetrahydrobiopterin <=> Dihydrobiopterin. 4a-Hydroxytetrahydrobiopterin <=> Dihydrobiopterin + H2O (R04734, EC 4.2.1.96). Catalysed by 4a-hydroxytetrahydrobiopterin dehydratase: TUZN_1056.
Naringenin <=> Naringenin 7-O-beta-D-glucoside. Naringenin 7-O-beta-D-glucoside + H2O <=> Naringenin + beta-D-Glucose (R13081, EC 3.2.1.21). Catalysed by beta-glucosidase: TUZN_2005.
(2R)-3-Sulfolactate <=> Pyruvate. (2R)-3-Sulfolactate <=> Pyruvate + HSO3- (R07633, EC 4.4.1.24). Catalysed by (2R)-sulfolactate sulfo-lyase subunit alpha: TUZN_0137; (2R)-sulfolactate sulfo-lyase subunit beta: TUZN_0136.
(S)-4-Hydroxymandelonitrile <=> Dhurrin. Dhurrin + H2O <=> (S)-4-Hydroxymandelonitrile + beta-D-Glucose (R10035, EC 3.2.1.21). Catalysed by beta-glucosidase: TUZN_2005.
N-Acylsphingosine <=> Glucosylceramide. Glucosylceramide + H2O <=> D-Glucose + N-Acylsphingosine (R01498, EC 3.2.1.45). Catalysed by non-lysosomal glucosylceramidase: TUZN_0057.
Reduced FMN <=> Dimethylbenzimidazole. Reduced FMN + Oxygen <=> Dimethylbenzimidazole + D-Erythrose 4-phosphate + H2O (R09083, EC 1.13.11.79). Catalysed by 5,6-dimethylbenzimidazole synthase: TUZN_1096.
Reduced FMN <=> Prenylated FMNH2. Dimethylallyl phosphate + Reduced FMN <=> Prenylated FMNH2 + Orthophosphate (R11225, EC 2.5.1.129). Catalysed by flavin prenyltransferase: TUZN_0735.
Molybdoenzyme molybdenum cofactor <=> Guanylyl molybdenum cofactor. Molybdoenzyme molybdenum cofactor + GTP <=> Guanylyl molybdenum cofactor + Diphosphate (R11581, EC 2.7.7.77). Catalysed by molybdenum cofactor guanylyltransferase: TUZN_1429.
Molybdoenzyme molybdenum cofactor <=> Cytidylyl molybdenum cofactor. Molybdoenzyme molybdenum cofactor + CTP <=> Cytidylyl molybdenum cofactor + Diphosphate (R11582, EC 2.7.7.76). Catalysed by molybdenum cofactor cytidylyltransferase: TUZN_0413.
Propanoate <=> Propanoyl-CoA. ATP + Propanoate + CoA <=> ADP + Orthophosphate + Propanoyl-CoA (R00920, EC 6.2.1.13). Catalysed by acetate---CoA ligase (ADP-forming) subunit alpha: TUZN_1459; acetate---CoA ligase (ADP-forming) subunit beta: TUZN_1460; acetate---CoA ligase (ADP-forming): TUZN_1857.
Propanoate <=> Propanoyl-CoA. ATP + Propanoate + CoA <=> AMP + Diphosphate + Propanoyl-CoA (R00925, EC 6.2.1.1). Catalysed by acetyl-CoA synthetase: TUZN_0204, TUZN_0208, TUZN_1743, TUZN_2145, TUZN_2216.
Propanoate <=> Propanoyl-CoA. Acetyl-CoA + Propanoate <=> Acetate + Propanoyl-CoA (R00928, EC 2.8.3.1). Catalysed by propionate CoA-transferase: TUZN_1319.
D-Tagatose 6-phosphate <=> D-Tagatose 1,6-bisphosphate. D-Tagatose 6-phosphate + ATP <=> D-Tagatose 1,6-bisphosphate + ADP (R03236, EC 2.7.1.11). Catalysed by ATP-dependent phosphofructokinase / diphosphate-dependent phosphofructokinase: TUZN_0389.
myo-Inositol 4-phosphate <=> myo-Inositol. myo-Inositol 4-phosphate + H2O <=> myo-Inositol + Orthophosphate (R01186, EC 3.1.3.25). Catalysed by myo-inositol-1(or 4)-monophosphatase: TUZN_1800.
3,4-Dihydroxymandelaldehyde <=> 3,4-Dihydroxyphenylethyleneglycol. 3,4-Dihydroxyphenylethyleneglycol + NAD+ <=> 3,4-Dihydroxymandelaldehyde + NADH + H+ (R04880, EC 1.1.1.1). Catalysed by alcohol dehydrogenase, propanol-preferring: TUZN_2066.
Creatinine <=> Creatine. Creatinine + H2O <=> Creatine (R01884, EC 3.5.2.10). Catalysed by creatinine amidohydrolase: TUZN_0674, TUZN_1887.
N-Methylhydantoin <=> N-Carbamoylsarcosine. ATP + N-Methylhydantoin + 2 H2O <=> ADP + Orthophosphate + N-Carbamoylsarcosine (R03187, EC 3.5.2.14). Catalysed by N-methylhydantoinase A: TUZN_2071; N-methylhydantoinase B: TUZN_2070.
Lactose <=> alpha-D-Glucose + D-Galactose. Lactose + H2O <=> alpha-D-Glucose + D-Galactose (R01678, EC 3.2.1.23). Catalysed by beta-galactosidase: TUZN_1302.
N-Acetyl-D-glucosamine 6-phosphate <=> D-Glucosamine 6-phosphate. N-Acetyl-D-glucosamine 6-phosphate + H2O <=> D-Glucosamine 6-phosphate + Acetate (R02059, EC 3.5.1.25). Catalysed by N-acetylglucosamine-6-phosphate deacetylase: TUZN_0131.
4-Deoxy-L-threo-hex-4-enopyranuronate <=> 5-Dehydro-4-deoxy-D-glucuronate (R13196, EC 4.2.99.25). Catalysed by unsaturated pyranuronate lyase: TUZN_1452.
D-Glucose 6-phosphate <=> D-Glucose. ATP + D-Glucose <=> ADP + D-Glucose 6-phosphate (R00299, EC 2.7.1.2). Catalysed by glucokinase: TUZN_1879.
D-Glucose 6-phosphate <=> D-Fructose 6-phosphate (R00771, EC 5.3.1.9). Catalysed by glucose/mannose-6-phosphate isomerase: TUZN_0650.
D-Glucose 6-phosphate <=> 1D-myo-Inositol 3-phosphate (R07324, EC 5.5.1.4). Catalysed by myo-inositol-1-phosphate synthase: TUZN_1994.
Lactosylceramide <=> Glucosylceramide. Lactosylceramide + H2O <=> Glucosylceramide + D-Galactose (R03355, EC 3.2.1.23). Catalysed by beta-galactosidase: TUZN_1302.
Glutathione <=> Cys-Gly. Glutathione + H2O <=> Cys-Gly + L-Glutamate (R00494, EC 3.4.19.13). Catalysed by gamma-glutamyltranspeptidase / glutathione hydrolase: TUZN_0824.
Cys-Gly <=> Glycine + L-Cysteine. Cys-Gly + H2O <=> L-Cysteine + Glycine (R00899, EC 3.4.11.2). Catalysed by aminopeptidase N: TUZN_0646.
Glutathione <=> (5-L-Glutamyl)-L-amino acid. Glutathione + L-Amino acid <=> Cys-Gly + (5-L-Glutamyl)-L-amino acid (R01262, EC 2.3.2.2). Catalysed by gamma-glutamyltranspeptidase / glutathione hydrolase: TUZN_0824.
R-S-Glutathione <=> R-S-Cysteinylglycine. R-S-Glutathione + H2O <=> R-S-Cysteinylglycine + L-Glutamate (R03916, EC 2.3.2.2). Catalysed by gamma-glutamyltranspeptidase / glutathione hydrolase: TUZN_0824.
R-S-Cysteinylglycine <=> S-Substituted L-cysteine. R-S-Cysteinylglycine + H2O <=> S-Substituted L-cysteine + Glycine (R04951, EC 3.4.11.2). Catalysed by aminopeptidase N: TUZN_0646.
L-Fuculose 1-phosphate <=> Glycerone phosphate. L-Fuculose 1-phosphate <=> Glycerone phosphate + (S)-Lactaldehyde (R02262, EC 4.1.2.17). Catalysed by L-fuculose-phosphate aldolase: TUZN_1163.
L-Asparagine <=> L-Aspartate. L-Asparagine + H2O <=> L-Aspartate + Ammonia (R00485, EC 3.5.1.1). Catalysed by L-asparaginase / beta-aspartyl-peptidase: TUZN_1973.
L-Asparagine <=> L-Aspartate. ATP + L-Aspartate + L-Glutamine + H2O <=> AMP + Diphosphate + L-Asparagine + L-Glutamate (R00578, EC 6.3.5.4). Catalysed by asparagine synthase (glutamine-hydrolysing): TUZN_0171.
ITP <=> IDP. ITP + H2O <=> IDP + Orthophosphate (R00719, EC 3.6.1.73). Catalysed by inosine/xanthosine triphosphatase: TUZN_2223.
ITP <=> IMP. ITP + H2O <=> IMP + Diphosphate (R00720, EC 3.6.1.66). Catalysed by XTP/dITP diphosphohydrolase: TUZN_2126.
ITP <=> IDP. ATP + IDP <=> ADP + ITP (R00722, EC 2.7.4.6). Catalysed by nucleoside-diphosphate kinase: TUZN_2170.
Ethanol <=> Acetaldehyde. Ethanol + NAD+ <=> Acetaldehyde + NADH + H+ (R00754, EC 1.1.1.1). Catalysed by alcohol dehydrogenase, propanol-preferring: TUZN_2066.
P1,P4-Bis(5'-uridyl) tetraphosphate <=> UTP. P1,P4-Bis(5'-uridyl) tetraphosphate + H2O <=> UTP + UMP (R00969, EC 3.6.1.17). Catalysed by bis(5'-nucleosidyl)-tetraphosphatase: TUZN_0609, TUZN_2151.
Dolichyl phosphate D-mannose <=> GDP-mannose + Dolichyl phosphate. GDP-mannose + Dolichyl phosphate <=> GDP + Dolichyl phosphate D-mannose (R01009, EC 2.4.1.83). Catalysed by dolichol-phosphate mannosyltransferase: TUZN_0347.
ADP-ribose <=> D-Ribose 5-phosphate. ADP-ribose + H2O <=> AMP + D-Ribose 5-phosphate (R01054, EC 3.6.1.13, 3.6.1.-). Catalysed by ADP-ribose diphosphatase: TUZN_0078.
P1,P4-Bis(5'-guanosyl) tetraphosphate <=> GTP. P1,P4-Bis(5'-guanosyl) tetraphosphate + H2O <=> GTP + GMP (R01232, EC 3.6.1.17). Catalysed by bis(5'-nucleosidyl)-tetraphosphatase: TUZN_0609, TUZN_2151.
Cob(I)alamin <=> Cobamide coenzyme. ATP + Cob(I)alamin <=> Triphosphate + Cobamide coenzyme (R01492, EC 2.5.1.17). Catalysed by cob(I)alamin adenosyltransferase: TUZN_1654.
Deoxycytidine <=> dCMP. dCMP + H2O <=> Deoxycytidine + Orthophosphate (R01664, EC 3.1.3.5). Catalysed by 5'/3'-nucleotidase: TUZN_1262, TUZN_2082.
O-Acetyl-L-homoserine <=> L-Homocysteine. O-Acetyl-L-homoserine + Thiosulfate + Thioredoxin + H+ <=> L-Homocysteine + Sulfite + Thioredoxin disulfide + Acetate (R02026). Catalysed by cystathionine gamma-synthase: TUZN_1372.
Nicotinamide-beta-riboside <=> Nicotinamide D-ribonucleotide. Nicotinamide D-ribonucleotide + H2O <=> Nicotinamide-beta-riboside + Orthophosphate (R02323, EC 3.1.3.5). Catalysed by 5'/3'-nucleotidase: TUZN_1262, TUZN_2082.
Nicotinamide D-ribonucleotide <=> NAD+. ATP + Nicotinamide D-ribonucleotide <=> Diphosphate + NAD+ (R00137, EC 2.7.7.1). Catalysed by nicotinamide-nucleotide adenylyltransferase: TUZN_0845, TUZN_1939.
Deoxycytidine <=> Deoxyuridine. Deoxycytidine + H2O <=> Deoxyuridine + Ammonia (R02485, EC 3.5.4.5). Catalysed by cytidine deaminase: TUZN_1588.
Deoxyuridine <=> dUMP. ATP + Deoxyuridine <=> ADP + dUMP (R02099, EC 2.7.1.21). Catalysed by thymidine kinase: TUZN_0854.
Deoxyuridine <=> dUMP. dUMP + H2O <=> Deoxyuridine + Orthophosphate (R02102, EC 3.1.3.5). Catalysed by 5'/3'-nucleotidase: TUZN_1262, TUZN_2082.
Deoxyuridine <=> Uracil. Deoxyuridine + Orthophosphate <=> Uracil + 2-Deoxy-D-ribose 1-phosphate (R02484, EC 2.4.2.3). Catalysed by uridine phosphorylase: TUZN_1687.
beta-D-Fructose 6-phosphate <=> alpha-D-Glucose 6-phosphate. alpha-D-Glucose 6-phosphate <=> beta-D-Fructose 6-phosphate (R02740, EC 5.3.1.9). Catalysed by glucose/mannose-6-phosphate isomerase: TUZN_0650.
2-Deoxy-D-ribose 5-phosphate <=> D-Glyceraldehyde 3-phosphate. 2-Deoxy-D-ribose 5-phosphate <=> D-Glyceraldehyde 3-phosphate + Acetaldehyde (R01066, EC 4.1.2.4). Catalysed by deoxyribose-phosphate aldolase: TUZN_0251.
3-Oxoacyl-[acyl-carrier protein] <=> (3R)-3-Hydroxyacyl-[acyl-carrier protein]. (3R)-3-Hydroxyacyl-[acyl-carrier protein] + NADP+ <=> 3-Oxoacyl-[acyl-carrier protein] + NADPH + H+ (R02767, EC 1.1.1.100). Catalysed by 3-oxoacyl-[acyl-carrier protein] reductase: TUZN_0431, TUZN_1259, TUZN_1590.
P1,P4-Bis(5'-xanthosyl) tetraphosphate <=> XTP. P1,P4-Bis(5'-xanthosyl) tetraphosphate + H2O <=> XTP + Xanthosine 5'-phosphate (R02805, EC 3.6.1.17). Catalysed by bis(5'-nucleosidyl)-tetraphosphatase: TUZN_0609, TUZN_2151.
XTP <=> Xanthosine 5'-phosphate. XTP + H2O <=> Xanthosine 5'-phosphate + Diphosphate (R02720, EC 3.6.1.66). Catalysed by XTP/dITP diphosphohydrolase: TUZN_2126.
Vinylacetyl-CoA <=> Crotonoyl-CoA (R03031, EC 5.3.3.3). Catalysed by 4-hydroxybutyryl-CoA dehydratase / vinylacetyl-CoA-Delta-isomerase: TUZN_0949.
O-Acetyl-L-homoserine <=> L-Cystathionine. O-Acetyl-L-homoserine + L-Cysteine <=> L-Cystathionine + Acetate (R03217, EC 2.5.1.48). Catalysed by cystathionine gamma-synthase: TUZN_1372.
3'-AMP <=> Adenosine. 3'-AMP + H2O <=> Adenosine + Orthophosphate (R01562, EC 3.1.3.6). Catalysed by 5'/3'-nucleotidase: TUZN_1262, TUZN_2082.
3'-UMP <=> Uridine. 3'-UMP + H2O <=> Uridine + Orthophosphate (R01877, EC 3.1.3.6). Catalysed by 5'/3'-nucleotidase: TUZN_1262, TUZN_2082.
Carbamate <=> Carbamoyl phosphate. ATP + Carbamate <=> ADP + Carbamoyl phosphate (R01395, EC 2.7.2.2, 6.3.5.5). Catalysed by carbamate kinase: TUZN_0442; carbamoyl-phosphate synthase large subunit: TUZN_1891; carbamoyl-phosphate synthase small subunit: TUZN_0804.
Glutaminyl-tRNA <=> L-Glutamyl-tRNA(Gln). Glutaminyl-tRNA + L-Glutamate + Orthophosphate + ADP <=> L-Glutamyl-tRNA(Gln) + L-Glutamine + ATP + H2O (R03905, EC 6.3.5.7). Catalysed by aspartyl-tRNA(Asn)/glutamyl-tRNA(Gln) amidotransferase subunit A: TUZN_0843, TUZN_1350; glutamyl-tRNA(Gln) amidotransferase subunit E: TUZN_1906; glutamyl-tRNA(Gln) amidotransferase subunit D: TUZN_1433.
3'-CMP <=> Cytidine. 3'-CMP + H2O <=> Cytidine + Orthophosphate (R02370, EC 3.1.3.6). Catalysed by 5'/3'-nucleotidase: TUZN_1262, TUZN_2082.
2-Methylbut-2-enoyl-CoA <=> (S)-2-Methylbutanoyl-CoA. (S)-2-Methylbutanoyl-CoA + Acceptor <=> 2-Methylbut-2-enoyl-CoA + Reduced acceptor (R03172, EC 1.3.8.7). Catalysed by acyl-CoA dehydrogenase: TUZN_0939.
L-Selenocysteine <=> L-Selenocystathionine. O-Phosphorylhomoserine + L-Selenocysteine <=> L-Selenocystathionine + Orthophosphate (R04944, EC 2.5.1.48). Catalysed by cystathionine gamma-synthase: TUZN_1372.
Selenohomocysteine <=> L-Selenomethionine. Selenohomocysteine + 5-Methyltetrahydropteroyltri-L-glutamate <=> L-Selenomethionine + Tetrahydropteroyltri-L-glutamate (R09365, EC 2.1.1.14). Catalysed by 5-methyltetrahydropteroyltriglutamate--homocysteine methyltransferase: TUZN_0698.
L-Selenomethionine <=> Selenomethionyl-tRNA(Met). ATP + L-Selenomethionine + tRNA(Met) <=> AMP + Diphosphate + Selenomethionyl-tRNA(Met) (R04773, EC 6.1.1.10). Catalysed by methionyl-tRNA synthetase: TUZN_0297.
L-Selenocysteine <=> L-Selenocystathionine. O-Succinyl-L-homoserine + L-Selenocysteine <=> L-Selenocystathionine + Succinate (R04946, EC 2.5.1.48). Catalysed by cystathionine gamma-synthase: TUZN_1372.
Guanosine 3'-phosphate <=> Guanosine. Guanosine 3'-phosphate + H2O <=> Guanosine + Orthophosphate (R02148, EC 3.1.3.6). Catalysed by 5'/3'-nucleotidase: TUZN_1262, TUZN_2082.
trans-3-Chloroallyl aldehyde <=> trans-3-Chloro-2-propene-1-ol. trans-3-Chloro-2-propene-1-ol + NAD+ <=> trans-3-Chloroallyl aldehyde + NADH + H+ (R05233, EC 1.1.1.1). Catalysed by alcohol dehydrogenase, propanol-preferring: TUZN_2066.
cis-3-Chloroallyl aldehyde <=> cis-3-Chloro-2-propene-1-ol. cis-3-Chloro-2-propene-1-ol + NAD+ <=> cis-3-Chloroallyl aldehyde + NADH + H+ (R05234, EC 1.1.1.1). Catalysed by alcohol dehydrogenase, propanol-preferring: TUZN_2066.
Chloroacetic acid <=> Glycolate. Chloroacetic acid + H2O <=> Glycolate + Hydrochloric acid (R05287, EC 3.8.1.2). Catalysed by 2-haloacid dehalogenase: TUZN_2161.
Linamarin <=> Acetone cyanohydrin. Linamarin + H2O <=> Acetone cyanohydrin + beta-D-Glucose (R10040, EC 3.2.1.21). Catalysed by beta-glucosidase: TUZN_2005.
(S)-2-Aminobutanoate <=> 2-Oxobutanoate. (S)-2-Aminobutanoate + 2-Oxoglutarate <=> 2-Oxobutanoate + L-Glutamate (R10991, EC 2.6.1.42). Catalysed by branched-chain amino acid aminotransferase: TUZN_1299.
Daidzin <=> Daidzein. Daidzin + H2O <=> Daidzein + beta-D-Glucose (R13051, EC 3.2.1.21). Catalysed by beta-glucosidase: TUZN_2005.

Other genes on the map
TUZN_0456: hypothetical protein [K02107]
TUZN_1831: H+-transporting two-sector ATPase, alpha/beta subunit, central region [K02117; EC 7.1.2.2, 7.2.2.1]
TUZN_0811: H+-transporting two-sector ATPase, alpha/beta subunit, central region [K02118]
TUZN_0455: H+-transporting ATP synthase subunit C [K02119]
TUZN_0452: V-type ATPase, D subunit [K02120]
TUZN_1830: H+-transporting two-sector ATPase, E subunit [K02121]
TUZN_1527: H+-transporting ATP synthase subunit I (atpI), putative [K02123]
TUZN_1988: V-type H+-transporting ATPase subunit I [K02123]
TUZN_0454: H+-transporting ATP synthase subunit C (atpC) [K02124]
TUZN_0839: glucose dehydrogenase [K22969; EC 1.1.1.47]
TUZN_1074: Cytochrome C oxidase subunit I/III [K24011; EC 7.1.1.4]

The pathway described above: Metabolic pathways - Thermoproteus uzoniensis
KEGG pathway tuz01100

Modules complete in this genome
Valine/isoleucine biosynthesis, pyruvate => valine / 2-oxobutanoate => isoleucine (M00019)
Tryptophan biosynthesis, chorismate => tryptophan (M00023)
C10-C20 isoprenoid biosynthesis, bacteria (M00364)
C10-C20 isoprenoid biosynthesis, archaea (M00365)
Histidine biosynthesis, PRPP => histidine (M00026)
Lysine biosynthesis, mediated by LysW, 2-aminoadipate => lysine (M00031)
Adenine ribonucleotide biosynthesis, IMP => ADP,ATP (M00049)
De novo pyrimidine biosynthesis, glutamine (+ PRPP) => UMP (M00051)
Pyrimidine ribonucleotide biosynthesis, UMP => UDP/UTP,CDP/CTP (M00052)
Non-phosphorylative Entner-Doudoroff pathway, gluconate/galactonate => glycerate (M00309)
beta-Oxidation, acyl-CoA synthesis (M00086)
Dicarboxylate-hydroxybutyrate cycle (M00374)
Succinate dehydrogenase, prokaryotes (M00149)
Citrate cycle, first carbon oxidation, oxaloacetate => 2-oxoglutarate (M00010)
Citrate cycle, second carbon oxidation, 2-oxoglutarate => oxaloacetate (M00011)
Glycolysis, core module involving three-carbon compounds (M00002)
PRPP biosynthesis, ribose-5P => PRPP (M00005)
Glycolysis (Embden-Meyerhof pathway), glucose => pyruvate (M00001)
Citrate cycle (TCA cycle, Krebs cycle) (M00009)
Threonine biosynthesis, aspartate => homoserine => threonine (M00018)
Ornithine biosynthesis, mediated by LysW, glutamate => ornithine (M00763)
Galactose degradation, Leloir pathway, galactose => alpha-D-glucose-1P (M00632)
Semi-phosphorylative Entner-Doudoroff pathway, gluconate/galactonate => glycerate-3P (M00633)
UDP-Gal biosynthesis, Gal => UDP-Gal (M00554)
Isoleucine biosynthesis, threonine => 2-oxobutanoate => isoleucine (M00570)
Pentose phosphate pathway, archaea, fructose-6P => ribose-5P (M00580)
Leucine biosynthesis, 2-oxoisovalerate => 2-oxoisocaproate (M00432)
CAM (Crassulacean acid metabolism), dark (M00168)
Pyruvate oxidation, pyruvate => acetyl-CoA (M00307)
C5 isoprenoid biosynthesis, mevalonate pathway, archaea (M00849)
Arginine biosynthesis, ornithine => arginine (M00844)
Lipoic acid biosynthesis, plants and bacteria, octanoyl-ACP => dihydrolipoyl-E2/H (M00881)
Molybdenum cofactor biosynthesis, GTP => molybdenum cofactor (M00880)
Coenzyme A biosynthesis, archaea, 2-oxoisovalerate => 4-phosphopantoate => CoA (M00914)
Methylcitrate cycle (M00982)
GDP-Man biosynthesis, Fru-6P => GDP-Man (M01000)
Sulfur reduction, sulfur => sulfide (M00986)

Related pathways
Glycolysis / Gluconeogenesis; Citrate cycle (TCA cycle); Pentose phosphate pathway; Pentose and glucuronate interconversions; Fructose and mannose metabolism; Galactose metabolism; Fatty acid biosynthesis; Fatty acid degradation; Ubiquinone and other terpenoid-quinone biosynthesis; Oxidative phosphorylation; Arginine biosynthesis; Purine metabolism; Pyrimidine metabolism; Alanine, aspartate and glutamate metabolism; Glycine, serine and threonine metabolism; Monobactam biosynthesis; Cysteine and methionine metabolism; Valine, leucine and isoleucine degradation; Valine, leucine and isoleucine biosynthesis; Lysine biosynthesis; Lysine degradation; Arginine and proline metabolism; Histidine metabolism; Tyrosine metabolism; Phenylalanine metabolism; Benzoate degradation; Tryptophan metabolism; Phenylalanine, tyrosine and tryptophan biosynthesis; Novobiocin biosynthesis; beta-Alanine metabolism; Taurine and hypotaurine metabolism; Selenocompound metabolism; Cyanoamino acid metabolism; Glutathione metabolism; Starch and sucrose metabolism; Other glycan degradation; Amino sugar and nucleotide sugar metabolism; Streptomycin biosynthesis; Teichoic acid biosynthesis; Inositol phosphate metabolism; Glycerophospholipid metabolism; alpha-Linolenic acid metabolism; Sphingolipid metabolism; Pyruvate metabolism; Chloroalkane and chloroalkene degradation; Naphthalene degradation; Aminobenzoate degradation; Glyoxylate and dicarboxylate metabolism; Nitrotoluene degradation; Propanoate metabolism; Butanoate metabolism; C5-Branched dibasic acid metabolism; One carbon pool by folate; Methane metabolism; Carbon fixation by Calvin cycle; Other carbon fixation pathways; Thiamine metabolism; Riboflavin metabolism; Nicotinate and nicotinamide metabolism; Pantothenate and CoA biosynthesis; Biotin metabolism; Lipoic acid metabolism; Folate biosynthesis; Porphyrin metabolism; Terpenoid backbone biosynthesis; Pinene, camphor and geraniol degradation; Nitrogen metabolism; Sulfur metabolism; Degradation of flavonoids; Biosynthesis of various plant secondary metabolites
